Path2Models BMID000000141413: Biosynthesis of unsaturated fatty acids
Organism: Francisella tularensis subsp. tularensis TI0902
8 reactions and 8 genes.
The model assigns no subsystems; reactions are grouped by the KEGG pathway of their KEGG reaction, so a group may be only a fragment of its pathway. Arrows are two-way because the pipeline did not curate directions.

- H(+) + NADH(2-) + (2E)-Octadecenoyl-[acp] <=> Octadecanoyl-[acyl-carrier protein] + NAD(+) in the intracellular. R07765 (EC 1.3.1.93), encoded by FTV_0738.
- Oleoyl-[acyl-carrier protein] + 2 H2O + an oxidized electron acceptor <=> Octadecanoyl-[acyl-carrier protein] + AH2 + dioxygen in the intracellular. Acyl-[acyl-carrier-protein],hydrogen-donor:oxygen oxidoreductase (EC 1.14.19.2), encoded by FTV_0139 or FTV_1480.
- 2 H(+) + 2 ferrocytochrome b5 + stearoyl-CoA(4-) + dioxygen <=> 2 ferricytochrome b5 + 2 H2O + oleoyl-CoA(4-) in the intracellular. steroyl-CoA,hydrogen-donor:oxygen oxidoreductase (EC 1.14.19.1), encoded by FTV_0139 or FTV_1480.
- H2O + (2E)-Octadecenoyl-[acp] <=> 3-Hydroxyoctadecanoyl-[acp] in the intracellular. R07764 (EC 4.2.1.134), encoded by FTV_1498.
- H(+) + 3-Oxostearoyl-[acp] + NADPH <=> 3-Hydroxyoctadecanoyl-[acp] + NADP(+) in the intracellular. R07763 (EC 1.1.1.100), encoded by FTV_1315.
- H(+) + 3-oxooctadecanoyl-CoA(4-) + NADPH <=> 3-hydroxyoctadecanoyl-CoA(4-) + NADP(+) in the intracellular. R07759 (EC 1.1.1.-, 1.1.1.211, 1.1.1.330), encoded by FTV_1315.
- CO(2) + 3-Oxostearoyl-[acp] + holo-[acyl-carrier protein] <=> carboxyacetyl-[acyl-carrier protein] + palmitoyl-[acyl-carrier protein] in the intracellular. R07762 (EC 2.3.1.179, 2.3.1.199, 2.3.1.41), encoded by FTV_1317.
- H2O + palmitoyl-CoA <=> H(+) + palmitate + CoA in the intracellular. Palmitoyl-CoA hydrolase (EC 3.1.2.2, 3.1.2.22), encoded by FTV_1200 or FTV_1458.

Genes: FTV_0738, FTV_1498, FTV_1317, FTV_1315, FTV_0139, FTV_1480, FTV_1200, FTV_1458